Glycerophospholipid metabolism in Bacteroides ovatus
Subsystem of 28116.7 (emmamglass/PATHGENN), a genome-scale metabolic model of Bacteroides ovatus. It holds 18 reactions and 29 genes.
The model file names no subsystems; reactions are grouped by the subsystem or pathway that their identifiers have in BiGG, VMH, KEGG or MetaCyc, so a group may be only a fragment of its pathway.
Gene identifiers with a prefix, such as boa:Bovatus_02295, appear to be sequence matches in KEGG and can belong to other species.

- ps_BS + H+ ⇌ Phosphatidylethanolamine + CO2 in the cytosol. Phsophatidyl-L-serine carboxy-lyase (EC 4.1.1.65), encoded by boa:Bovatus_02295 or lbi:LEPBI_I2554.
- S-Adenosyl-L-methionine + Phosphatidylethanolamine ⇌ Phosphatidyl-N-methylethanolamine + S-Adenosyl-homocysteine + H+ in the cytosol. S-Adenosyl-L-methionine:phosphatidylethanolamine N-methyltransferase (EC 2.1.1.17), encoded by mesp:C1M53_08575.
- Phosphatidyl-N-dimethylethanolamine + S-Adenosyl-L-methionine ⇌ Lecithin + S-Adenosyl-homocysteine + H+ in the cytosol. S-Adenosyl-L-Methionine:Phosphatidyl-N-Dimethylethanolamine N-Methyltransferase (EC 2.1.1.71), encoded by mesp:C1M53_08575.
- S-Adenosyl-L-methionine + Phosphatidyl-N-methylethanolamine ⇌ S-Adenosyl-homocysteine + H+ + Phosphatidyl-N-dimethylethanolamine in the cytosol. Phosphatidyl-N-Methylethanolamine N-Methyltransferase (EC 2.1.1.71), encoded by mesp:C1M53_08575.
- H2O + Lecithin ⇌ H+ + Choline + 1,2-diacyl-sn-glycerol 3-phosphate in the cytosol. Phosphatidylcholine phosphatidohydrolase (EC 3.1.4.4), encoded by dex:HWD60_04795 or prb:X636_23710.
- 1,2-diacyl-sn-glycerol 3-phosphate + CTP ⇌ CDP-diacylglycerol + PPi in the cytosol. CTP:phosphatidate cytidyltransferase (EC 2.7.7.41), encoded by boa:Bovatus_04683 or boa:Bovatus_04290.
- Glycerol-3-phosphate + CDP-diacylglycerol ⇌ CMP + H+ + Phosphatidylglycerophosphate in the cytosol. CDPdiacylglycerol:sn-glycerol-3-phosphate 3-phosphatidyltransferase (EC 2.7.8.5), encoded by ret:RHE_PB00101 or boa:Bovatus_01605.
- Phosphatidylglycerophosphate + H2O ⇌ Phosphate + Phosphatidylglycerol in the cytosol. Phosphatidylglycerophosphate phosphohydrolase (EC 3.1.3.27), encoded by pit:PIN17_A0288 or boa:Bovatus_01607.
- 2 Phosphatidylglycerol ⇌ Cardiolipin + Glycerol in the cytosol. cardiolipin synthase (EC 2.7.8.-), encoded by bxy:BXY_30980 or boa:Bovatus_02075 or xph:XppCFBP6546_13635 or abas:ACPOL_6827.
- H2O + Phosphatidylethanolamine ⇌ H+ + Aminoethanol + 1,2-diacyl-sn-glycerol 3-phosphate in the cytosol. Phosphatidylethanolamine phosphatidohydrolase (EC 3.1.4.4), encoded by dex:HWD60_04795 or prb:X636_23710.
- L-1-Lysophosphatidylethanolamine + H2O ⇌ Carboxylic acid + Glycerophosphoethanolamine + H+ in the cytosol. L-2-Lysophosphatidylethanolamine aldehydohydrolase (EC 3.1.1.5), encoded by dal:Dalk_2094 or aym:YM304_37040.
- L-2-Lysophosphatidylethanolamine + H2O ⇌ Carboxylic acid + H+ + Glycerophosphoethanolamine in the cytosol. 1-Acyl-sn-glycero-3-phosphoethanolamine aldehydohydrolase (EC 3.1.1.5), encoded by dal:Dalk_2094 or aym:YM304_37040.
- 2-Lysolecithin + H2O ⇌ Carboxylic acid + H+ + Glycerophosphocholine in the cytosol. 2-Lysophosphatidylcholine Acylhydrolase (EC 3.1.1.5), encoded by dal:Dalk_2094 or aym:YM304_37040.
- 3-Lysolecithin + H2O ⇌ Glycerophosphocholine + H+ + Fatty acid in the cytosol. 2-Acyl-sn-glycero-3-phosphocholine acylhydrolase (EC 3.1.1.5), encoded by dal:Dalk_2094 or aym:YM304_37040.
- H2O + Glycerophosphocholine → Choline + H+ + Glycerol-3-phosphate in the cytosol. Sn-Glycero-3-Phosphocholine Glycerophosphohydrolase (EC 3.1.4.2, 3.1.4.46), encoded by boa:Bovatus_03411 or boa:Bovatus_04960 or euz:DVS28_a5011 or boa:Bovatus_00089 or arf:AR1Y2_2897 or boa:Bovatus_04962 or boa:Bovatus_01198 or boa:Bovatus_03397 or boa:Bovatus_03396 or boa:Bovatus_03417 or ash:AL1_25590.
- NAD + Glycerol-3-phosphate ⇌ NADH + H+ + Glycerone-phosphate in the cytosol. 1.1.1.8-RXN (EC 1.1.1.94), encoded by boa:Bovatus_02187.
- NADP + Glycerol-3-phosphate ⇌ NADPH + H+ + Glycerone-phosphate in the cytosol. Glycerol-3-Phosphate Dehydrogenase (Nad(P)+)-(Nadp) (EC 1.1.1.94), encoded by boa:Bovatus_02187.
- H2O + Glycerophosphoethanolamine → Glycerol-3-phosphate + Aminoethanol + H+ in the cytosol. Glycerophosphodiester phosphodiesterase (Glycerophosphoethanolamine) (EC 3.1.4.2, 3.1.4.46), encoded by boa:Bovatus_03411 or boa:Bovatus_04960 or euz:DVS28_a5011 or boa:Bovatus_00089 or arf:AR1Y2_2897 or boa:Bovatus_04962 or boa:Bovatus_01198 or boa:Bovatus_03397 or boa:Bovatus_03396 or boa:Bovatus_03417 or ash:AL1_25590.